De Novo Triacylglycerol Biosynthesis TG(22:0/22:4(7Z,10Z,13Z,16Z)/16:1(9Z)) (SMP0019899, PW020774)

Organism: Homo sapiens
Category: Metabolite Pathway / Metabolic

Reactions and transport:
1. NADH + Dihydroxyacetone phosphate + Hydrogen Ion => NAD + Glycerol 3-phosphate; catalyst: Glycerol-3-phosphate dehydrogenase [NAD(+)], cytoplasmic (GPD1)
2. Docosanoyl-CoA + Glycerol 3-phosphate => Coenzyme A + LPA(22:0/0:0); catalyst: Glycerol-3-phosphate acyltransferase 1, mitochondrial (GPAM)
3. LPA(22:0/0:0) + Adrenoyl-CoA => Coenzyme A + PA(22:0/22:4(7Z,10Z,13Z,16Z)); catalyst: 1-acyl-sn-glycerol-3-phosphate acyltransferase alpha (AGPAT1)
4. Water + PA(22:0/22:4(7Z,10Z,13Z,16Z)) => DG(22:0/22:4(7Z,10Z,13Z,16Z)/0:0) + Phosphate; catalyst: Phosphatidate phosphatase LPIN1 (LPIN1)
5. DG(22:0/22:4(7Z,10Z,13Z,16Z)/0:0) + Palmitoleyl-CoA => Coenzyme A + TG(22:0/22:4(7Z,10Z,13Z,16Z)/16:1(9Z)); catalyst: Diacylglycerol O-acyltransferase 1 (DGAT1)

Linked pathways:
Glycolysis via Dihydroxyacetone phosphate

Proteins:
Glycerol-3-phosphate acyltransferase 1, mitochondrial (GPAM, Q9HCL2); Glycerol-3-phosphate dehydrogenase [NAD(+)], cytoplasmic (GPD1, P21695); 1-acyl-sn-glycerol-3-phosphate acyltransferase alpha (AGPAT1, Q99943); Diacylglycerol O-acyltransferase 1 (DGAT1, O75907); Phosphatidate phosphatase LPIN1 (LPIN1, Q14693)

Metabolites:
Adrenoyl-CoA; Coenzyme A; DG(22:0/22:4(7Z,10Z,13Z,16Z)/0:0); Dihydroxyacetone phosphate; Docosanoyl-CoA; Glycerol 3-phosphate; Hydrogen Ion; LPA(22:0/0:0); NAD; NADH; PA(22:0/22:4(7Z,10Z,13Z,16Z)); Palmitoleyl-CoA; Phosphate; TG(22:0/22:4(7Z,10Z,13Z,16Z)/16:1(9Z)); Water

Description:
A triglyceride (TG, triacylglycerol, TAG, or triacylglyceride) is an ester derived from glycerol and three fatty acids. Triglycerides are the main constituents of body fat in humans and other animals, as well as vegetable fat. They are also present in the blood to enable the bidirectional transference of adipose fat and blood glucose from the liver, and are a major component of human skin oils. (Wikipedia) De novo biosynthesis of triglycerides is also known as the phosphatidic acid pathway, and it is mainly associated with the liver and adipose tissue. All membrane-localized enzymes are coloured dark green in the image. First, dihydroxyacetone phosphate (or glycerone phosphate) from glycolysis is used by the cytosolic enzyme glycerol-3-phosphate dehydrogenase [NAD(+)] to synthesize sn-glycerol 3-phosphate. Second, the mitochondrial outer membrane enzyme glycerol-3-phosphate acyltransferase esterifies an acyl-group to the sn-1 position of sn-glycerol 3-phosphate to form 1-acyl-sn-glycerol 3-phosphate (lysophosphatidic acid or LPA). The next three steps are localized to the endoplasmic reticulum membrane. The enzyme 1-acyl-sn-glycerol-3-phosphate acyltransferase converts LPA into phosphatidic acid (1,2-diacyl-sn-glycerol 3-phosphate) by esterifying an acyl-group to the sn-2 position of the glycerol backbone. Next, magnesium-dependent phosphatidate phosphatase catalyzes the conversion of phosphatidic acid into diacylglycerol. Last, the enzyme diacylglycerol O-acyltransferase synthesizes triacylglycerol from diacylglycerol and a fatty acyl-CoA.

References:
PMID 18238778, PMID 21873652, PMID 16214399, PMID 8944226, PMID 24549054, PMID 7772607, PMID 14702039, PMID 17974005